Proteasome - Arthrobacter sp. EM1
KEGG pathway arte03050
Organism: Arthrobacter sp. EM1 (Prokaryotes > Bacteria > Actinomycetota > Arthrobacter)
Derived from the reference map by orthology, which does not show that the pathway is active here.
Only part of this genome's gene assignments is listed here.
Class: Genetic Information Processing > Folding, sorting and degradation

## Genes
- prcA (QI450_08285): proteasome alpha subunit [K03432; EC 3.4.25.1]
- prcB (QI450_08280): proteasome beta subunit [K03433; EC 3.4.25.1]
